One subsystem of Path2Models BMID000000140746, a genome-scale metabolic model of Citrobacter rodentium (strain ICC168): 6 reactions and 10 genes.
The model assigns no subsystems; reactions are grouped by the KEGG pathway of their KEGG reaction, so a group may be only a fragment of its pathway. Arrows are two-way because the pipeline did not curate directions.

1. (S)-3-Hydroxybutanoyl-CoA hydro-lyase, EC 4.2.1.-, 4.2.1.116, 4.2.1.17, 4.2.1.55
   H2O + crotonoyl-CoA(4-) ⇌ (S)-3-hydroxybutanoyl-CoA(4-)  (intracellular)
   Genes: ROD_27451 or ROD_39091

2. 4-Nitrophenyl phosphate phosphohydrolase, EC 3.1.3.1, 3.1.3.2, 3.1.3.41
   H2O + 4-nitrophenyl phosphate ⇌ H(+) + 4-nitrophenolate + phosphate  (intracellular)
   Genes: ROD_04271 or ROD_36361

3. Benzoyl phosphate phosphohydrolase, EC 3.6.1.7
   H2O + Benzoyl phosphate ⇌ 2 H(+) + benzoate + phosphate  (intracellular)
   Genes: ROD_10301

4. Gallate:oxygen 4,5-oxidoreductase (decyclizing), EC 1.13.11.57, 1.13.11.8
   2 H(+) + (1E)-4-oxobut-1-ene-1,2,4-tricarboxylate ⇌ dioxygen + gallate  (intracellular)
   Genes: ROD_31621

5. R05420, EC 3.1.1.-, 3.1.1.92
   H2O + 4-sulfomuconolactone ⇌ H(+) + maleylacetate + HSO(3)(-)  (intracellular)
   Genes: ROD_05341

6. 4-hydroxybenzoate carboxy-lyase (phenol-forming), EC 4.1.1.61
   H(+) + 4-hydroxybenzoate ⇌ CO(2) + phenol  (intracellular)
   Genes: MetaCyc_GJIG_3102_MONOMER or MetaCyc_GJIG_3103_MONOMER or MetaCyc_GJIG_3104_MONOMER

Genes: ROD_27451, ROD_39091, ROD_04271, ROD_36361, ROD_10301, ROD_31621, ROD_05341, MetaCyc_GJIG_3102_MONOMER, MetaCyc_GJIG_3103_MONOMER, MetaCyc_GJIG_3104_MONOMER

Subsystem: Aminobenzoate degradation